One subsystem of AGORA 1.03 Parabacteroides sp. D13, a genome-scale metabolic model of Parabacteroides sp. D13: 4 reactions and 5 genes.

1. Oxaloacetate Decarboxylase, EC 1.1.1.38, 1.1.1.40, 4.1.1.3
   H+ + Oxaloacetate -> CO2 + pyruvate  (cytosol)
   Genes: 563193.3.peg.1220 or (563193.3.peg.3651 and 563193.3.peg.3653)

2. ATP:(R)-Glycerate 3-Phosphotransferase Ec:2.7.1.31
   ATP + D-glycerate -> 3-Phospho-D-glycerate + ADP + H+  (cytosol)
   Genes: 563193.3.peg.1089

3. Isocitrate:NADP+ Oxidoreductase (Decarboxylating) Ec:1.1.1.42
   Isocitrate + NADP+ <-> oxalatosuccinate(3-) + H+ + NADPH  (cytosol)
   Genes: 563193.3.peg.1808

4. Oxalosuccinate:NADP+ Oxidoreductase (Decarboxylating) Ec:1.1.1.42
   oxalatosuccinate(3-) + H+ -> 2-Oxoglutarate + CO2  (cytosol)
   Genes: 563193.3.peg.1808

Subsystem: Unassigned